Tetrahydrobiopterin metabolism in Streptococcus infantarius subsp. infantarius ATCC BAA-102
Subsystem of AGORA 1.03 Streptococcus infantarius subsp. infantarius ATCC BAA-102, a genome-scale metabolic model of Streptococcus infantarius subsp. infantarius ATCC BAA-102. It holds 3 reactions and 3 genes.

1. 6, 7-Dihydropteridine Reductase, EC 1.5.1.34
   6,7-dihydrobiopterin + H+ + NADH → NAD+ + 5,6,7,8-tetrahydrobiopterin  (cytosol)
   Genes: 471872.6.peg.1339 or 471872.6.peg.1612

2. GTP Cyclohydrolase I, EC 3.5.4.16
   GTP + H2O → 7,8-dihydroneopterin 3-triphosphate(4-) + Formate + H+  (cytosol)
   Genes: 471872.6.peg.103

3. NADPH:6, 7-Dihydropteridine Oxidoreductase Ec:1.5.1.34
   6,7-dihydrobiopterin + H+ + NADPH → NADP+ + 5,6,7,8-tetrahydrobiopterin  (cytosol)
   Genes: 471872.6.peg.1339 or 471872.6.peg.1612

Genes: 471872.6.peg.1339, 471872.6.peg.1612, 471872.6.peg.103